243276.9 (emmamglass/PATHGENN): D-Glutamine and D-glutamate metabolism
Organism: Treponema pallidum subsp. pallidum str. Nichols
3 reactions and 3 genes.
The model file names no subsystems; reactions are grouped by the subsystem or pathway that their identifiers have in BiGG, VMH, KEGG or MetaCyc, so a group may be only a fragment of its pathway.
Gene identifiers with a prefix, such as tpa:TP_0406, appear to be sequence matches in KEGG and can belong to other species.

- L-Glutamate ⇌ D-Glutamate in the cytosol. Glutamate Racemase (EC 5.1.1.3), encoded by tpa:TP_0406.
- UDP-N-acetylmuramoyl-L-alanine + D-Glutamate + ATP → UDP-N-acetylmuramoyl-L-alanyl-D-glutamate + ADP + Phosphate + H+ in the cytosol. UDP-N-acetylmuramoyl-L-alanine:D-glutamate ligase(ADP-forming) (EC 6.3.2.9), encoded by tpa:TP_0903.
- ATP + L-Alanine + UDP-MurNAc → ADP + Phosphate + H+ + UDP-N-acetylmuramoyl-L-alanine in the cytosol. UDP-N-acetylmuramate:L-alanine ligase (ADP-forming) (EC 6.3.2.8), encoded by tpa:TP_0341.